A KEGG organism pathway
Organism: Pseudomonas sp. ML2-2023-6 (Prokaryotes > Bacteria > other Gammaproteobacteria > Pseudomonas)
Derived from the reference map by orthology, which does not show that the pathway is active here.
Only part of this genome's gene assignments is listed here.

Reactions:
  Pyruvate + Thiamin diphosphate => 2-(alpha-Hydroxyethyl)thiamine diphosphate. Pyruvate + Thiamin diphosphate <=> 2-(alpha-Hydroxyethyl)thiamine diphosphate + CO2 (R00014, EC 1.2.4.1). Catalysed by pyruvate dehydrogenase E1 component: aceE (V6L79_01095).
  2-(alpha-Hydroxyethyl)thiamine diphosphate + Enzyme N6-(lipoyl)lysine <=> [Dihydrolipoyllysine-residue acetyltransferase] S-acetyldihydrolipoyllysine + Thiamin diphosphate (R03270, EC 1.2.4.1). Catalysed by pyruvate dehydrogenase E1 component: aceE.
  Enzyme N6-(dihydrolipoyl)lysine <=> Enzyme N6-(lipoyl)lysine. Enzyme N6-(dihydrolipoyl)lysine + NAD+ <=> Enzyme N6-(lipoyl)lysine + NADH + H+ (R07618, EC 1.8.1.4). Catalysed by dihydrolipoyl dehydrogenase: lpdA (V6L79_05890), lpdA (V6L79_11280), lpdA (V6L79_12430), lpdA (V6L79_18625).
  Phosphoenolpyruvate => Oxaloacetate. Orthophosphate + Oxaloacetate <=> H2O + Phosphoenolpyruvate + CO2 (R00345, EC 4.1.1.31). Catalysed by phosphoenolpyruvate carboxylase: ppc (V6L79_22545).
  Acetyl-CoA <=> Acetyl phosphate. Acetyl-CoA + Orthophosphate <=> CoA + Acetyl phosphate (R00230, EC 2.3.1.8). Catalysed by phosphate acetyltransferase: pta (V6L79_23290).
  Phosphoenolpyruvate => Pyruvate. ATP + Pyruvate <=> ADP + Phosphoenolpyruvate (R00200, EC 2.7.1.40). Catalysed by pyruvate kinase: pyk (V6L79_20995).
  Pyruvate => Oxaloacetate. ATP + Pyruvate + HCO3- <=> ADP + Orthophosphate + Oxaloacetate (R00344, EC 6.4.1.1). Catalysed by pyruvate carboxylase subunit B: oadA (V6L79_02750).
  Acetyl-CoA => Malonyl-CoA. ATP + Acetyl-CoA + HCO3- <=> ADP + Orthophosphate + Malonyl-CoA (R00742, EC 6.4.1.2). Catalysed by acetyl-CoA carboxylase, biotin carboxylase subunit: accC (V6L79_00340); acetyl-CoA carboxylase carboxyl transferase subunit beta: accD (V6L79_13090); acetyl-CoA carboxylase biotin carboxyl carrier protein: accB (V6L79_00335).
  Acetyl-CoA => alpha-Isopropylmalate. alpha-Isopropylmalate + CoA <=> Acetyl-CoA + 3-Methyl-2-oxobutanoic acid + H2O (R01213, EC 2.3.3.13). Catalysed by 2-isopropylmalate synthase: leuA (V6L79_07900).
  Phosphoenolpyruvate => Pyruvate. Nucleoside triphosphate + Pyruvate <=> NDP + Phosphoenolpyruvate (R02320, EC 2.7.1.40). Catalysed by pyruvate kinase: pyk.
  (S)-Malate <=> Fumarate. (S)-Malate <=> Fumarate + H2O (R01082, EC 4.2.1.2). Catalysed by fumarate hydratase, class I: V6L79_21005.
  (S)-Malate <=> Oxaloacetate. (S)-Malate + FAD <=> Oxaloacetate + FADH2 (R01257, EC 1.1.5.4). Catalysed by malate dehydrogenase (quinone): mqo (V6L79_07100), mqo (V6L79_17690).
  Acetaldehyde <=> Acetyl-CoA. Acetaldehyde + CoA + NAD+ <=> Acetyl-CoA + NADH + H+ (R00228, EC 1.2.1.10). Catalysed by acetaldehyde/propanal dehydrogenase: V6L79_14205.
  (R)-S-Lactoylglutathione => (R)-Lactate. (R)-S-Lactoylglutathione + H2O <=> Glutathione + (R)-Lactate (R01736, EC 3.1.2.6). Catalysed by hydroxyacylglutathione hydrolase: gloB (V6L79_20400).
  (R)-S-Lactoylglutathione <=> Methylglyoxal. (R)-S-Lactoylglutathione <=> Glutathione + Methylglyoxal (R02530, EC 4.4.1.5). Catalysed by lactoylglutathione lyase: gloA (V6L79_15035).

The pathway described above: Pyruvate metabolism - Pseudomonas sp. ML2-2023-6
KEGG pathway psmz00620
Class: Metabolism > Carbohydrate metabolism
